Cardiolipin Biosynthesis CL(18:2(9Z,12Z)/18:1(9Z)/14:0/22:5(7Z,10Z,13Z,16Z,19Z)) (PW300798)

Organism: Mus musculus
Category: Metabolic
Propagated by homology from PW219088

Reactions among these elements:
1. Dihydroxyacetone phosphate + NADH => Glycerol 3-phosphate + NAD; catalyst: Glycerol-3-phosphate dehydrogenase [NAD(+)], cytoplasmic (Gpd1)
2. Linoleoyl-CoA + Glycerol 3-phosphate => Coenzyme A + LysoPA(18:2(9Z,12Z)/0:0); catalyst: Glycerol-3-phosphate acyltransferase (Gpam), glycerol-3-phosphate acyltransferase
3. LysoPA(18:2(9Z,12Z)/0:0) + Oleoyl-CoA => PA(18:2(9Z,12Z)/18:1(9Z)) + Coenzyme A; catalyst: 1-Acyl-sn-glycerol-3-phosphate acyltransferase epsilon (Agpat5)
4. Cytidine triphosphate + PA(18:2(9Z,12Z)/18:1(9Z)) => Pyrophosphate + CDP-DG(18:2(9Z,12Z)/18:1(9Z)); catalyst: Phosphatidate cytidylyltransferase 2 (Cds2)
5. CDP-DG(18:2(9Z,12Z)/18:1(9Z)) + Glycerol 3-phosphate => PGP(18:2(9Z,12Z)/18:1(9Z)) + Cytidine monophosphate; catalyst: CDP-diacylglycerol--glycerol-3-phosphate 3-phosphatidyltransferase, mitochondrial (Pgs1)

Proteins:
Glycerol-3-phosphate dehydrogenase [NAD(+)], cytoplasmic (Gpd1, P13707); Glycerol-3-phosphate dehydrogenase [NAD(+)], cytoplasmic (Gpd1, Q5DTS5); 1-Acyl-sn-glycerol-3-phosphate acyltransferase epsilon (Agpat5, Q9D1E8); 1-acyl-sn-glycerol-3-phosphate acyltransferase epsilon (Agpat5, Q8CGN6); Phosphatidate cytidylyltransferase 2 (Cds2, Q99L43); Phosphatidate cytidylyltransferase 2 (Cds2, Q6NSU1); CDP-diacylglycerol--glycerol-3-phosphate 3-phosphatidyltransferase, mitochondrial (Pgs1, Q8BHF7); CDP-diacylglycerol--glycerol-3-phosphate 3-phosphatidyltransferase, mitochondrial (Pgs1, Q8R4R7); Phosphatidylglycerophosphatase and protein-tyrosine phosphatase 1 (Ptpmt1, Q66GT5); Phosphatidylglycerophosphatase and protein-tyrosine phosphatase 1 (Ptpmt1, Q9D622); Glycerol-3-phosphate acyltransferase; Cardiolipin synthase

Genes in the diagram:
Gpam, Crls1

Metabolites:
CDP-DG(18:2(9Z,12Z)/18:1(9Z)); Coenzyme A; Cytidine monophosphate; Cytidine triphosphate; Dihydroxyacetone phosphate; Glycerol 3-phosphate; Hydrogen Ion; Linoleoyl-CoA; LysoPA(18:2(9Z,12Z)/0:0); NAD; NADH; Oleoyl-CoA; PA(18:2(9Z,12Z)/18:1(9Z)); PG(16:0/16:0); PGP(18:2(9Z,12Z)/18:1(9Z)); Phosphate; Pyrophosphate; Water

Description:
Cardiolipin (CL) is an important component of the inner mitochondrial membrane where it constitutes about 20% of the total lipid composition. It is essential for the optimal function of numerous enzymes that are involved in mitochondrial energy metabolism (Wikipedia). Cardiolipin biosynthesis occurs mainly in the mitochondria, but there also exists an alternative synthesis route for CDP-diacylglycerol that takes place in the endoplasmic reticulum. This second route may supplement this pathway. All membrane-localized enzymes are coloured dark green in the image. First, dihydroxyacetone phosphate (or glycerone phosphate) from glycolysis is used by the cytosolic enzyme glycerol-3-phosphate dehydrogenase [NAD(+)] to synthesize sn-glycerol 3-phosphate. Second, the mitochondrial outer membrane enzyme glycerol-3-phosphate acyltransferase esterifies an acyl-group to the sn-1 position of sn-glycerol 3-phosphate to form 1-acyl-sn-glycerol 3-phosphate (lysophosphatidic acid or LPA). Third, the enzyme 1-acyl-sn-glycerol-3-phosphate acyltransferase converts LPA into phosphatidic acid (PA or 1,2-diacyl-sn-glycerol 3-phosphate) by esterifying an acyl-group to the sn-2 position of the glycerol backbone. PA is then transferred to the inner mitochondrial membrane to continue cardiolipin synthesis. Fourth, magnesium-dependent phosphatidate cytidylyltransferase catalyzes the conversion of PA into CDP-diacylglycerol. Fifth, CDP-diacylglycerol--glycerol-3-phosphate 3-phosphatidyltransferase synthesizes phosphatidylglycerophosphate (PGP). Sixth, phosphatidylglycerophosphatase and protein-tyrosine phosphatase dephosphorylates PGP to form phosphatidylglycerol (PG). Last, cardiolipin synthase catalyzes the synthesis of cardiolipin by transferring a phosphatidyl group from a second CDP-diacylglycerol to PG. It requires a divalent metal cation cofactor.